A KEGG organism pathway
Organism: Acetivibrio thermocellus DSM 1313 (Prokaryotes > Bacteria > Clostridia > Acetivibrio) (part 4 of 5)
Derived from the reference map by orthology, which does not show that the pathway is active here.

Further reactions:
  (S)-Dihydroorotate <=> Orotate. (S)-Dihydroorotate + NAD+ <=> Orotate + H+ + NADH (R01869, EC 1.3.1.14). Catalysed by dihydroorotate dehydrogenase electron transfer subunit: Clo1313_1269; dihydroorotate dehydrogenase (NAD+) catalytic subunit: Clo1313_1270.
  Orotidine 5'-phosphate <=> UMP. Orotidine 5'-phosphate <=> UMP + CO2 (R00965, EC 4.1.1.23). Catalysed by orotidine-5'-phosphate decarboxylase: Clo1313_1266.
  7,8-Dihydroneopterin 3'-triphosphate <=> 6-Pyruvoyltetrahydropterin. 7,8-Dihydroneopterin 3'-triphosphate <=> 6-Pyruvoyltetrahydropterin + Triphosphate (R04286, EC 4.2.3.12). Catalysed by 6-pyruvoyltetrahydropterin/6-carboxytetrahydropterin synthase: Clo1313_0657.
  2,4-Bis(acetamido)-2,4,6-trideoxy-beta-L-altropyranose <=> Pseudaminic acid. 2,4-Bis(acetamido)-2,4,6-trideoxy-beta-L-altropyranose + Phosphoenolpyruvate + H2O <=> Pseudaminic acid + Orthophosphate (R09841, EC 2.5.1.97). Catalysed by pseudaminic acid synthase: Clo1313_2902.
  LysW-gamma-L-lysine <=> L-Lysine. LysW-gamma-L-lysine + H2O <=> L-Lysine + alpha-Aminoadipate carrier protein LysW (R09779, EC 3.5.1.130). Catalysed by [amino group carrier protein]-lysine/ornithine hydrolase: Clo1313_0154.
  O-Phospho-L-homoserine <=> L-Threonine. O-Phospho-L-homoserine + H2O <=> L-Threonine + Orthophosphate (R01466, EC 4.2.3.1). Catalysed by threonine synthase: Clo1313_0867.
  LysW-L-ornithine <=> L-Ornithine. LysW-L-ornithine + H2O <=> L-Ornithine + alpha-Aminoadipate carrier protein LysW (R10933, EC 3.5.1.132). Catalysed by [amino group carrier protein]-lysine/ornithine hydrolase: Clo1313_0154.
  Dimethylamine <=> 2-(Methylthio)ethanesulfonate. Dimethylamine + Coenzyme M <=> 2-(Methylthio)ethanesulfonate + Methylamine (R09999, EC 2.1.1.247, 2.1.1.249). Catalysed by dimethylamine corrinoid protein: Clo1313_0372.
  3-Aminopropanal <=> beta-Alanine. 3-Aminopropanal + NAD+ + H2O <=> beta-Alanine + NADH + H+ (R00904, EC 1.2.1.3). Catalysed by aldehyde dehydrogenase (NAD+): Clo1313_2911.
  8-Amino-7-(carboxyamino)nonanoate <=> Dethiobiotin. 8-Amino-7-(carboxyamino)nonanoate + ATP <=> Dethiobiotin + ADP + Orthophosphate (R12934, EC 6.3.3.3). Catalysed by dethiobiotin synthetase: Clo1313_2211.
  Decaprenol phosphate + UDP-N-acetyl-D-glucosamine <=> GlcNAc-pyrophosphoryldecaprenol. UDP-N-acetyl-D-glucosamine + Decaprenol phosphate <=> UMP + GlcNAc-pyrophosphoryldecaprenol (R12075, EC 2.7.8.35). Catalysed by UDP-GlcNAc:undecaprenyl-phosphate/decaprenyl-phosphate GlcNAc-1-phosphate transferase: Clo1313_0187.
  N4-Acetylaminobutanal <=> 4-Acetamidobutanoate. N4-Acetylaminobutanal + NAD+ + H2O <=> 4-Acetamidobutanoate + NADH + H+ (R05050, EC 1.2.1.3). Catalysed by aldehyde dehydrogenase (NAD+): Clo1313_2911.
  UDP-alpha-D-galactose <=> UDP-glucose. UDP-glucose <=> UDP-alpha-D-galactose (R00291, EC 5.1.3.2). Catalysed by UDP-glucose 4-epimerase: Clo1313_2047.
  1-Acyl-sn-glycerol 3-phosphate <=> Phosphatidate. Phosphatidate + CoA <=> 1-Acyl-sn-glycerol 3-phosphate + Acyl-CoA (R02241, EC 2.3.1.51). Catalysed by 1-acyl-sn-glycerol-3-phosphate acyltransferase: Clo1313_1511.
  2,5-Dioxopentanoate <=> 2-Oxoglutarate. 2,5-Dioxopentanoate + NADP+ + H2O <=> 2-Oxoglutarate + NADPH + H+ (R00264, EC 1.2.1.3). Catalysed by aldehyde dehydrogenase (NAD+): Clo1313_2911.
  (S)-1-Pyrroline-5-carboxylate <=> L-Proline. L-Proline + NAD+ <=> (S)-1-Pyrroline-5-carboxylate + NADH + H+ (R01248, EC 1.5.1.2). Catalysed by pyrroline-5-carboxylate reductase: Clo1313_1551.
  4-Amino-5-hydroxymethyl-2-methylpyrimidine diphosphate + 4-Methyl-5-(2-phosphooxyethyl)thiazole <=> Thiamin monophosphate. 4-Amino-5-hydroxymethyl-2-methylpyrimidine diphosphate + 4-Methyl-5-(2-phosphooxyethyl)thiazole <=> Diphosphate + Thiamin monophosphate (R03223, EC 2.5.1.3). Catalysed by thiamine-phosphate pyrophosphorylase: Clo1313_1628.
  Pectin <=> Pectate. Pectin + n H2O <=> n Methanol + Pectate (R02362, EC 3.1.1.11). Catalysed by pectinesterase: Clo1313_0500.
  Phosphatidate <=> CDP-diacylglycerol. CTP + Phosphatidate <=> Diphosphate + CDP-diacylglycerol (R01799, EC 2.7.7.41). Catalysed by phosphatidate cytidylyltransferase: Clo1313_1215.
  L-Arogenate <=> L-Phenylalanine. L-Arogenate <=> L-Phenylalanine + H2O + CO2 (R00691, EC 4.2.1.51). Catalysed by prephenate dehydratase: Clo1313_2933.
  2,4-Diacetamido-2,4,6-trideoxy-D-mannopyranose <=> N,N'-Diacetyllegionaminate. 2,4-Diacetamido-2,4,6-trideoxy-D-mannopyranose + Phosphoenolpyruvate + H2O <=> N,N'-Diacetyllegionaminate + Orthophosphate (R10304, EC 2.5.1.101). Catalysed by N,N'-diacetyllegionaminate synthase: Clo1313_0230.
  UDP-N-acetyl-alpha-D-glucosamine <=> UDP-N-acetyl-D-mannosamine (R00420, EC 5.1.3.14). Catalysed by UDP-N-acetylglucosamine 2-epimerase (non-hydrolysing): Clo1313_0188.
  Hexadecanoic acid <=> Palmitoyl-CoA. ATP + Hexadecanoic acid + CoA <=> AMP + Palmitoyl-CoA + Diphosphate (R01280, EC 6.2.1.3). Catalysed by long-chain-fatty-acid---CoA ligase: Clo1313_0677, Clo1313_1024, Clo1313_2099.
  Ubiquinone + NADH + H+ => Ubiquinol + NAD+. Ubiquinone + NADH + H+ + 4 H+ <=> Ubiquinol + NAD+ + 4 H+ (R11945, EC 7.1.1.2). Catalysed by NADH-quinone oxidoreductase subunit E: Clo1313_1793; NADH-quinone oxidoreductase subunit F: Clo1313_1792; NADH-quinone oxidoreductase subunit G: Clo1313_1791.
  D-Ribose 5-phosphate <=> 5-Phospho-alpha-D-ribose 1-diphosphate. ATP + D-Ribose 5-phosphate <=> AMP + 5-Phospho-alpha-D-ribose 1-diphosphate (R01049, EC 2.7.6.1). Catalysed by ribose-phosphate pyrophosphokinase: Clo1313_0218.
  Malonyl-[acyl-carrier protein] + Hexadecanoyl-[acp] <=> 3-Oxostearoyl-[acp]. Hexadecanoyl-[acp] + Malonyl-[acyl-carrier protein] <=> 3-Oxostearoyl-[acp] + Acyl-carrier protein + CO2 (R07762, EC 2.3.1.179). Catalysed by 3-oxoacyl-[acyl-carrier-protein] synthase II: Clo1313_1285.
  3-Oxostearoyl-[acp] <=> (3R)-3-Hydroxyoctadecanoyl-[acyl-carrier protein]. 3-Oxostearoyl-[acp] + NADPH + H+ <=> (3R)-3-Hydroxyoctadecanoyl-[acyl-carrier protein] + NADP+ (R07763, EC 1.1.1.100). Catalysed by 3-oxoacyl-[acyl-carrier protein] reductase: Clo1313_1283.
  (3R)-3-Hydroxyoctadecanoyl-[acyl-carrier protein] <=> (2E)-Octadecenoyl-[acp]. (3R)-3-Hydroxyoctadecanoyl-[acyl-carrier protein] <=> (2E)-Octadecenoyl-[acp] + H2O (R07764, EC 2.3.1.-, 4.2.1.-). Catalysed by 3-hydroxyacyl-[acyl-carrier-protein] dehydratase: Clo1313_0213.
  (2E)-Octadecenoyl-[acp] <=> Octadecanoyl-[acyl-carrier protein]. (2E)-Octadecenoyl-[acp] + NADH + H+ <=> Octadecanoyl-[acyl-carrier protein] + NAD+ (R07765, EC 1.3.1.9). Catalysed by enoyl-[acyl-carrier protein] reductase I: Clo1313_0720.
  CoA <=> Acyl-carrier protein. CoA + Apo-[acyl-carrier protein] <=> Adenosine 3',5'-bisphosphate + Acyl-carrier protein (R01625, EC 2.7.8.-). Catalysed by 4'-phosphopantetheinyl transferase: Clo1313_1486, Clo1313_2096.
  Pantetheine 4'-phosphate <=> Dephospho-CoA. Dephospho-CoA + H2O <=> Pantetheine 4'-phosphate + AMP (R03036, EC 3.6.1.9). Catalysed by nucleoside triphosphate diphosphatase: Clo1313_0245.
  Propanoyl-CoA <=> Propanoyl phosphate. Propanoyl-CoA + Orthophosphate <=> Propanoyl phosphate + CoA (R00921, EC 2.3.1.8). Catalysed by phosphate acetyltransferase: Clo1313_1185.
  L-Glutamate <=> L-Glutamine. L-Glutamine + H2O <=> L-Glutamate + Ammonia (R00256, EC 6.3.5.5). Catalysed by carbamoyl-phosphate synthase large subunit: Clo1313_1268, Clo1313_2560; carbamoyl-phosphate synthase small subunit: Clo1313_1267, Clo1313_2559.
  L-Glutamate <=> D-Glutamate (R00260, EC 5.1.1.3). Catalysed by glutamate racemase: Clo1313_2608.
  2-Oxoglutarate <=> L-Glutamate. 2 L-Glutamate + NADP+ <=> L-Glutamine + 2-Oxoglutarate + NADPH + H+ (R00114, EC 1.4.1.13). Catalysed by glutamate synthase (NADPH) small chain: Clo1313_1849.
  (4R)-4-Hydroxy-2-oxoglutarate <=> L-erythro-4-Hydroxyglutamate. L-erythro-4-Hydroxyglutamate + 2-Oxoglutarate <=> (4R)-4-Hydroxy-2-oxoglutarate + L-Glutamate (R05052, EC 2.6.1.1). Catalysed by aspartate aminotransferase: Clo1313_1467; aspartate aminotransferase: Clo1313_1657.
  Ammonia <=> Hydroxylamine. Ammonia + NAD+ + H2O <=> Hydroxylamine + NADH + H+ (R00143, EC 1.7.99.1). Catalysed by hydroxylamine reductase: Clo1313_2198.
  Acetate <=> Acetyl adenylate. ATP + Acetate <=> Diphosphate + Acetyl adenylate (R00316, EC 6.2.1.1). Catalysed by acetyl-CoA synthetase: Clo1313_1686.
  Acetyl adenylate <=> Acetyl-CoA. Acetyl adenylate + CoA <=> AMP + Acetyl-CoA (R00236, EC 6.2.1.1). Catalysed by acetyl-CoA synthetase: Clo1313_1686.
  Acetaldehyde <=> Acetate. Acetaldehyde + NAD+ + H2O <=> Acetate + NADH + H+ (R00710, EC 1.2.1.3). Catalysed by aldehyde dehydrogenase (NAD+): Clo1313_2911.
  Pyruvate <=> Acetyl-CoA. Acetyl-CoA + Formate <=> CoA + Pyruvate (R00212, EC 2.3.1.54). Catalysed by formate C-acetyltransferase: Clo1313_1717.
  Pyruvate <=> (S)-Lactate. (S)-Lactate + NAD+ <=> Pyruvate + NADH + H+ (R00703, EC 1.1.1.27). Catalysed by L-lactate dehydrogenase: Clo1313_1160, Clo1313_1878.
  Pyruvate <=> L-Cysteine. L-Cysteine + H2O <=> Hydrogen sulfide + Pyruvate + Ammonia (R00782, EC 4.4.1.13). Catalysed by cysteine-S-conjugate beta-lyase: Clo1313_2325; cysteine-S-conjugate beta-lyase: Clo1313_0389.
  L-Cystine <=> Thiocysteine. L-Cystine + H2O <=> Pyruvate + Ammonia + Thiocysteine (R02408, EC 4.4.1.13). Catalysed by cysteine-S-conjugate beta-lyase: Clo1313_2325; cysteine-S-conjugate beta-lyase: Clo1313_0389.
  L-Cysteate <=> 3-Sulfopyruvate. L-Cysteate + 2-Oxoglutarate <=> 3-Sulfopyruvate + L-Glutamate (R02433, EC 2.6.1.1). Catalysed by aspartate aminotransferase: Clo1313_1467; aspartate aminotransferase: Clo1313_1657.
  D-Alanine <=> D-Alanyl-D-alanine. ATP + 2 D-Alanine <=> ADP + Orthophosphate + D-Alanyl-D-alanine (R01150, EC 6.3.2.4). Catalysed by D-alanine-D-alanine ligase: Clo1313_0236, Clo1313_2609.
  3-Sulfinylpyruvate <=> 3-Sulfino-L-alanine. 3-Sulfino-L-alanine + 2-Oxoglutarate <=> 3-Sulfinylpyruvate + L-Glutamate (R02619, EC 2.6.1.1). Catalysed by aspartate aminotransferase: Clo1313_1467; aspartate aminotransferase: Clo1313_1657.
  L-Cysteine + [Enzyme]-cysteine <=> [Enzyme]-S-sulfanylcysteine. [Enzyme]-cysteine + L-Cysteine <=> [Enzyme]-S-sulfanylcysteine + L-Alanine (R07460, EC 2.8.1.7). Catalysed by cysteine desulfurase: Clo1313_1150, Clo1313_1503.
  Mercaptopyruvate <=> L-Cysteine. L-Cysteine + 2-Oxoglutarate <=> Mercaptopyruvate + Glutamate (R00896, EC 2.6.1.1). Catalysed by aspartate aminotransferase: Clo1313_1467; aspartate aminotransferase: Clo1313_1657.
  Oxaloacetate <=> L-Aspartate. L-Aspartate + H2O + Oxygen <=> Oxaloacetate + Ammonia + Hydrogen peroxide (R00357, EC 1.4.3.16). Catalysed by L-aspartate oxidase: Clo1313_3018.
  Oxaloacetate <=> Pyruvate. Oxaloacetate + 2 Sodium cation <=> Pyruvate + CO2 + 2 Sodium cation (R12212, EC 7.2.4.2). Catalysed by oxaloacetate decarboxylase (Na+ extruding) subunit alpha: Clo1313_1523; carboxybiotin decarboxylase: Clo1313_1712.
  5'-Methylthioadenosine <=> 5'-S-Methyl-5'-thioinosine. 5'-Methylthioadenosine + H2O <=> 5'-S-Methyl-5'-thioinosine + Ammonia (R09660, EC 3.5.4.31). Catalysed by 5-methylthioadenosine/S-adenosylhomocysteine deaminase: Clo1313_1058.
  (S)-Methylmalonate semialdehyde <=> Methylmalonate. (S)-Methylmalonate semialdehyde + NAD+ + H2O <=> Methylmalonate + NADH + H+ (R03869, EC 1.2.1.3). Catalysed by aldehyde dehydrogenase (NAD+): Clo1313_2911.
  Mandelonitrile <=> Prunasin. Prunasin + H2O <=> Mandelonitrile + D-Glucose (R02558, EC 3.2.1.21). Catalysed by beta-glucosidase: Clo1313_1002; beta-glucosidase: Clo1313_0820, Clo1313_2020.
  Prunasin <=> Amygdalin. Prunasin + D-Glucose <=> Amygdalin + H2O (R02985, EC 3.2.1.21). Catalysed by beta-glucosidase: Clo1313_1002; beta-glucosidase: Clo1313_0820, Clo1313_2020.
  Quercetin <=> Isoquercitrin. Isoquercitrin + H2O <=> Quercetin + beta-D-Glucose (R13065, EC 3.2.1.21). Catalysed by beta-glucosidase: Clo1313_1002; beta-glucosidase: Clo1313_0820, Clo1313_2020.
  Glycerone phosphate <=> Methylglyoxal. Glycerone phosphate <=> Methylglyoxal + Orthophosphate (R01016, EC 4.2.3.3). Catalysed by methylglyoxal synthase: Clo1313_2136.
  D-Fructose 6-phosphate <=> D-Fructose 1,6-bisphosphate. Diphosphate + D-Fructose 6-phosphate <=> Orthophosphate + D-Fructose 1,6-bisphosphate (R00764, EC 2.7.1.90). Catalysed by ATP-dependent phosphofructokinase / diphosphate-dependent phosphofructokinase: Clo1313_1876.
  GTP <=> GMP. GTP + H2O <=> GMP + Diphosphate (R00426, EC 3.6.1.9). Catalysed by nucleoside triphosphate diphosphatase: Clo1313_0245.
  GTP <=> Guanosine 3'-diphosphate 5'-triphosphate. ATP + GTP <=> AMP + Guanosine 3'-diphosphate 5'-triphosphate (R00429, EC 2.7.6.5). Catalysed by GTP diphosphokinase / guanosine-3',5'-bis(diphosphate) 3'-diphosphatase: Clo1313_0909.
  Guanosine 3'-diphosphate 5'-triphosphate <=> Guanosine 3',5'-bis(diphosphate). Guanosine 3'-diphosphate 5'-triphosphate + H2O <=> Guanosine 3',5'-bis(diphosphate) + Orthophosphate (R03409, EC 3.6.1.11, 3.6.1.40). Catalysed by exopolyphosphatase / guanosine-5'-triphosphate,3'-diphosphate pyrophosphatase: Clo1313_0165.
  Guanosine 3',5'-bis(diphosphate) <=> GDP. Guanosine 3',5'-bis(diphosphate) + H2O <=> GDP + Diphosphate (R00336, EC 3.1.7.2). Catalysed by GTP diphosphokinase / guanosine-3',5'-bis(diphosphate) 3'-diphosphatase: Clo1313_0909.
  Guanine <=> GMP. GMP + Diphosphate <=> Guanine + 5-Phospho-alpha-D-ribose 1-diphosphate (R01229, EC 2.4.2.8). Catalysed by hypoxanthine phosphoribosyltransferase: Clo1313_2927.
  Xanthine <=> Xanthosine 5'-phosphate. Xanthosine 5'-phosphate + Diphosphate <=> Xanthine + 5-Phospho-alpha-D-ribose 1-diphosphate (R02142, EC 2.4.2.8). Catalysed by hypoxanthine phosphoribosyltransferase: Clo1313_2927.
  Xanthosine <=> Xanthine. Xanthosine + Orthophosphate <=> Xanthine + alpha-D-Ribose 1-phosphate (R02297, EC 2.4.2.1). Catalysed by purine-nucleoside phosphorylase: Clo1313_1056; purine-nucleoside phosphorylase: Clo1313_2341.
  dGTP <=> dGMP. dGTP + H2O <=> dGMP + Diphosphate (R01855, EC 3.6.1.-). Catalysed by XTP/dITP diphosphohydrolase: Clo1313_2044.
  dGTP <=> Deoxyguanosine. dGTP + H2O <=> Deoxyguanosine + Triphosphate (R01856, EC 3.1.5.1). Catalysed by dGTPase: Clo1313_1321, Clo1313_2798.
  Deoxyguanosine <=> dGMP. dGMP + H2O <=> Deoxyguanosine + Orthophosphate (R01968, EC 3.1.3.89). Catalysed by 5'-deoxynucleotidase: Clo1313_3022.
  Deoxyguanosine <=> Guanine. Deoxyguanosine + Orthophosphate <=> Guanine + 2-Deoxy-D-ribose 1-phosphate (R01969, EC 2.4.2.1). Catalysed by purine-nucleoside phosphorylase: Clo1313_1056; purine-nucleoside phosphorylase: Clo1313_2341.
  GTP <=> dGTP. GTP + Formate <=> dGTP + CO2 + H2O (R11633, EC 1.1.98.6). Catalysed by ribonucleoside-triphosphate reductase (formate): Clo1313_1580.
  Dihydrofolate <=> Folate. Dihydrofolate + NAD+ <=> Folate + NADH + H+ (R02235, EC 1.5.1.3). Catalysed by dihydrofolate reductase: Clo1313_1031.
  Folate <=> Tetrahydrofolate. Tetrahydrofolate + 2 NAD+ <=> Folate + 2 NADH + 2 H+ (R00937, EC 1.5.1.3). Catalysed by dihydrofolate reductase: Clo1313_1031.
  Folinic acid <=> 5,10-Methenyltetrahydrofolate. ATP + Folinic acid + H+ <=> ADP + Orthophosphate + 5,10-Methenyltetrahydrofolate (R02301, EC 6.3.3.2). Catalysed by 5-formyltetrahydrofolate cyclo-ligase: Clo1313_0962.
  Tetrahydrofolate <=> 10-Formyltetrahydrofolate. L-Methionyl-tRNA + 10-Formyltetrahydrofolate <=> Tetrahydrofolate + N-Formylmethionyl-tRNA (R03940, EC 2.1.2.9). Catalysed by methionyl-tRNA formyltransferase: Clo1313_1669, Clo1313_2897.
  Tetrahydrofolate <=> 5,10-Methenyltetrahydrofolate. 5'-Phosphoribosylglycinamide + 5,10-Methenyltetrahydrofolate + H2O <=> 5'-Phosphoribosyl-N-formylglycinamide + Tetrahydrofolate (R04326, EC 2.1.2.2). Catalysed by phosphoribosylglycinamide formyltransferase 1: Clo1313_1011.
  Folate <=> Tetrahydrofolate. Tetrahydrofolate + 2 NADP+ <=> Folate + 2 NADPH + 2 H+ (R00940, EC 1.5.1.3). Catalysed by dihydrofolate reductase: Clo1313_1031.
  Dihydrofolate <=> Folate. Dihydrofolate + NADP+ <=> Folate + NADPH + H+ (R02236, EC 1.5.1.3). Catalysed by dihydrofolate reductase: Clo1313_1031.
  L-Methionine <=> Methanethiol. O-Acetyl-L-homoserine + Methanethiol <=> L-Methionine + Acetate (R00651, EC 2.5.1.49). Catalysed by O-acetylhomoserine (thiol)-lyase: Clo1313_2335, Clo1313_2534.
  P1,P4-Bis(5'-adenosyl)tetraphosphate <=> ADP. P1,P4-Bis(5'-adenosyl)tetraphosphate + H2O <=> 2 ADP (R00125, EC 3.6.1.41). Catalysed by bis(5'-nucleosyl)-tetraphosphatase (symmetrical): Clo1313_1017.
  Adenosine <=> Adenine. Adenosine + Orthophosphate <=> Adenine + alpha-D-Ribose 1-phosphate (R01561, EC 2.4.2.1). Catalysed by purine-nucleoside phosphorylase: Clo1313_1056; purine-nucleoside phosphorylase: Clo1313_2341; purine-nucleoside/S-methyl-5'-thioadenosine phosphorylase / adenosine deaminase: Clo1313_1306.
  AMP <=> Adenine. AMP + Diphosphate <=> Adenine + 5-Phospho-alpha-D-ribose 1-diphosphate (R00190, EC 2.4.2.7). Catalysed by adenine phosphoribosyltransferase: Clo1313_0908.
  ATP <=> AMP. ATP + H2O <=> AMP + Diphosphate (R00087, EC 3.6.1.9). Catalysed by nucleoside triphosphate diphosphatase: Clo1313_0245.
  dADP <=> dAMP. ATP + dAMP <=> ADP + dADP (R01547, EC 2.7.4.3). Catalysed by adenylate kinase: Clo1313_0466.
  dAMP <=> Deoxyadenosine. dAMP + H2O <=> Deoxyadenosine + Orthophosphate (R02088, EC 3.1.3.89). Catalysed by 5'-deoxynucleotidase: Clo1313_3022.
  Deoxyadenosine <=> Adenine. Deoxyadenosine + Orthophosphate <=> Adenine + 2-Deoxy-D-ribose 1-phosphate (R02557, EC 2.4.2.1). Catalysed by purine-nucleoside phosphorylase: Clo1313_1056; purine-nucleoside phosphorylase: Clo1313_2341.
  ATP <=> dATP. ATP + Formate <=> dATP + CO2 + H2O (R11634, EC 1.1.98.6). Catalysed by ribonucleoside-triphosphate reductase (formate): Clo1313_1580.
  Cob(I)yrinate a,c diamide <=> Adenosyl cobyrinate a,c diamide. Cob(I)yrinate a,c diamide + ATP <=> Adenosyl cobyrinate a,c diamide + Triphosphate (R05220, EC 2.5.1.17). Catalysed by cob(I)alamin adenosyltransferase: Clo1313_1251.
  1-(5'-Phosphoribosyl)-5-amino-4-imidazolecarboxamide <=> 5-Amino-4-imidazolecarboxyamide. 1-(5'-Phosphoribosyl)-5-amino-4-imidazolecarboxamide + Diphosphate <=> 5-Amino-4-imidazolecarboxyamide + 5-Phospho-alpha-D-ribose 1-diphosphate (R04378, EC 2.4.2.7). Catalysed by adenine phosphoribosyltransferase: Clo1313_0908.
  Hypoxanthine <=> Deoxyinosine. Deoxyinosine + Orthophosphate <=> Hypoxanthine + 2-Deoxy-D-ribose 1-phosphate (R02748, EC 2.4.2.1). Catalysed by purine-nucleoside phosphorylase: Clo1313_1056; purine-nucleoside phosphorylase: Clo1313_2341.
  IMP <=> Hypoxanthine. IMP + Diphosphate <=> Hypoxanthine + 5-Phospho-alpha-D-ribose 1-diphosphate (R01132, EC 2.4.2.8). Catalysed by hypoxanthine phosphoribosyltransferase: Clo1313_2927.
  Dimethylallyl diphosphate <=> tRNA containing 6-isopentenyladenosine. Dimethylallyl diphosphate + tRNA adenine <=> Diphosphate + tRNA containing 6-isopentenyladenosine (R01122, EC 2.5.1.75). Catalysed by tRNA dimethylallyltransferase: Clo1313_1447.
  2-Oxobutanoate <=> Propanoyl-CoA. 2 Oxidized ferredoxin + 2-Oxobutanoate + CoA <=> 2 Reduced ferredoxin + Propanoyl-CoA + CO2 + 2 H+ (R01199, EC 1.2.7.1). Catalysed by pyruvate ferredoxin oxidoreductase alpha subunit: Clo1313_0022, Clo1313_0384; pyruvate ferredoxin oxidoreductase beta subunit: Clo1313_0023, Clo1313_0385; pyruvate ferredoxin oxidoreductase delta subunit: Clo1313_0021, Clo1313_0383; pyruvate ferredoxin oxidoreductase gamma subunit: Clo1313_0020, Clo1313_0382.
  2-Oxobutanoate <=> Propanoyl-CoA. 2-Oxobutanoate + CoA <=> Propanoyl-CoA + Formate (R06987, EC 2.3.1.54). Catalysed by formate C-acetyltransferase: Clo1313_1717.
  D-Fructose <=> D-Fructose 6-phosphate. ATP + D-Fructose <=> ADP + D-Fructose 6-phosphate (R00760, EC 2.7.1.4). Catalysed by fructokinase: Clo1313_1832.
  D-Fructose 1-phosphate <=> Glycerone phosphate. D-Fructose 1-phosphate <=> Glycerone phosphate + D-Glyceraldehyde (R02568, EC 4.1.2.13). Catalysed by fructose-bisphosphate aldolase, class II: Clo1313_1875.
  beta-D-Glucose <=> beta-D-Glucose 6-phosphate. ATP + beta-D-Glucose <=> ADP + beta-D-Glucose 6-phosphate (R01600, EC 2.7.1.2). Catalysed by glucokinase: Clo1313_0489.
  alpha-D-Glucose <=> Dextrin. Dextrin + H2O <=> D-Glucose + Dextrin (R01791, EC 3.2.1.3). Catalysed by glucoamylase: Clo1313_2460.
  CTP <=> CMP. CTP + H2O <=> CMP + Diphosphate (R00515, EC 3.6.1.9, 3.6.1.-). Catalysed by nucleoside triphosphate diphosphatase: Clo1313_0245; nucleoside triphosphate pyrophosphatase: Clo1313_2144.
  Cytidine <=> Uridine. Cytidine + H2O <=> Uridine + Ammonia (R01878, EC 3.5.4.5). Catalysed by cytidine deaminase: Clo1313_1145, Clo1313_2348.
  Cytidine <=> Cytosine. Cytidine + Orthophosphate <=> Cytosine + alpha-D-Ribose 1-phosphate (R02296, EC 2.4.2.2). Catalysed by pyrimidine-nucleoside phosphorylase: Clo1313_1545.
  CMP <=> Cytidine. ATP + Cytidine <=> ADP + CMP (R00513, EC 2.7.1.48). Catalysed by uridine kinase: Clo1313_1891.
  CMP <=> Cytidine. UTP + Cytidine <=> UDP + CMP (R00516). Catalysed by uridine kinase: Clo1313_1891.
  CMP <=> Cytidine. GTP + Cytidine <=> GDP + CMP (R00517, EC 2.7.1.48). Catalysed by uridine kinase: Clo1313_1891.
  CMP <=> Cytidine. dATP + Cytidine <=> dADP + CMP (R01548). Catalysed by uridine kinase: Clo1313_1891.
  CMP <=> Cytidine. dGTP + Cytidine <=> dGDP + CMP (R02091). Catalysed by uridine kinase: Clo1313_1891.
  CMP <=> Cytidine. dCTP + Cytidine <=> dCDP + CMP (R02371). Catalysed by uridine kinase: Clo1313_1891.
  CMP <=> Cytidine. dUTP + Cytidine <=> dUDP + CMP (R02372). Catalysed by uridine kinase: Clo1313_1891.
  CDP <=> CMP. ATP + CMP <=> ADP + CDP (R00512, EC 2.7.4.25). Catalysed by CMP/dCMP kinase: Clo1313_1512.
  dCTP <=> dUTP. dCTP + H2O <=> dUTP + Ammonia (R02325, EC 3.5.4.13). Catalysed by dCTP deaminase: Clo1313_2239.
  dUDP <=> dUMP. ATP + dUMP <=> ADP + dUDP (R02098, EC 2.7.4.9). Catalysed by dTMP kinase: Clo1313_2765.
  dUMP <=> dCMP. dCMP + H2O <=> dUMP + Ammonia (R01663, EC 3.5.4.12). Catalysed by dCMP deaminase: Clo1313_0186.
  dUTP <=> UTP. UTP + Formate <=> dUTP + CO2 + H2O (R11635, EC 1.1.98.6). Catalysed by ribonucleoside-triphosphate reductase (formate): Clo1313_1580.
  CTP <=> dCTP. CTP + Formate <=> dCTP + CO2 + H2O (R11636, EC 1.1.98.6). Catalysed by ribonucleoside-triphosphate reductase (formate): Clo1313_1580.
  Glutaconyl-1-CoA <=> Crotonoyl-CoA. Glutaconyl-1-CoA <=> Crotonoyl-CoA + CO2 (R03028, EC 1.3.8.6, 7.2.4.5). Catalysed by carboxybiotin decarboxylase: Clo1313_1712.
  L-Serine <=> 5,10-Methylenetetrahydromethanopterin. L-Serine + 5,6,7,8-Tetrahydromethanopterin <=> 5,10-Methylenetetrahydromethanopterin + Glycine + H2O (R09099, EC 2.1.2.1). Catalysed by glycine hydroxymethyltransferase: Clo1313_1155.
  Chitin <=> N-Acetyl-D-glucosamine. Chitin + H2O <=> N-Acetyl-D-glucosamine + Chitin (R01206, EC 3.2.1.14). Catalysed by chitinase: Clo1313_1959.
  Chitin <=> Chitobiose. Chitin + H2O <=> Chitobiose + Chitin (R02334, EC 3.2.1.14). Catalysed by chitinase: Clo1313_1959.
  Chitobiose <=> N-Acetyl-D-glucosamine. Chitobiose + H2O <=> 2 N-Acetyl-D-glucosamine (R00022, EC 3.2.1.52). Catalysed by beta-N-acetylhexosaminidase: Clo1313_1904.
  Uroporphyrinogen I <=> Coproporphyrinogen I. Uroporphyrinogen I <=> Coproporphyrinogen I + 4 CO2 (R04972, EC 4.1.1.37). Catalysed by uroporphyrinogen decarboxylase: Clo1313_0373.
  Hydroxyproline <=> L-1-Pyrroline-3-hydroxy-5-carboxylate. Hydroxyproline + NAD+ <=> L-1-Pyrroline-3-hydroxy-5-carboxylate + NADH + H+ (R03291, EC 1.5.1.2). Catalysed by pyrroline-5-carboxylate reductase: Clo1313_1551.
  Hydroxyproline <=> L-1-Pyrroline-3-hydroxy-5-carboxylate. Hydroxyproline + NADP+ <=> L-1-Pyrroline-3-hydroxy-5-carboxylate + NADPH + H+ (R03293, EC 1.5.1.2). Catalysed by pyrroline-5-carboxylate reductase: Clo1313_1551.
  alpha-D-Ribose 1-phosphate <=> D-Ribose 5-phosphate (R01057, EC 5.4.2.2, 5.4.2.7). Catalysed by phosphoglucomutase: Clo1313_0993; phosphopentomutase: Clo1313_1546.
  UMP <=> UTP. UTP + H2O <=> UMP + Diphosphate (R00662, EC 3.6.1.9, 3.6.1.-). Catalysed by nucleoside triphosphate diphosphatase: Clo1313_0245; nucleoside triphosphate pyrophosphatase: Clo1313_2144.
  UMP <=> Uracil. UMP + Diphosphate <=> Uracil + 5-Phospho-alpha-D-ribose 1-diphosphate (R00966, EC 2.4.2.9). Catalysed by uracil phosphoribosyltransferase: Clo1313_0185; pyrimidine operon attenuation protein / uracil phosphoribosyltransferase: Clo1313_1262.
  UMP <=> Uridine. UTP + Uridine <=> UDP + UMP (R00967). Catalysed by uridine kinase: Clo1313_1891.
  UMP <=> Uridine. GTP + Uridine <=> GDP + UMP (R00968, EC 2.7.1.48). Catalysed by uridine kinase: Clo1313_1891.
  UMP <=> Uridine. ITP + Uridine <=> IDP + UMP (R00970). Catalysed by uridine kinase: Clo1313_1891.
  UMP <=> Uridine. dGTP + Uridine <=> dGDP + UMP (R01880). Catalysed by uridine kinase: Clo1313_1891.
  UMP <=> Uridine. dTTP + Uridine <=> dTDP + UMP (R02097). Catalysed by uridine kinase: Clo1313_1891.
  UMP <=> Uridine. dCTP + Uridine <=> dCDP + UMP (R02327). Catalysed by uridine kinase: Clo1313_1891.
  UMP <=> Uridine. dUTP + Uridine <=> dUDP + UMP (R02332). Catalysed by uridine kinase: Clo1313_1891.
  Thiamin diphosphate <=> Thiamin triphosphate. Thiamin diphosphate + ADP <=> Thiamin triphosphate + AMP (R11319, EC 2.7.4.3). Catalysed by adenylate kinase: Clo1313_0466.
  meso-2,6-Diaminoheptanedioate <=> UDP-N-acetylmuramoyl-L-alanyl-gamma-D-glutamyl-meso-2,6-diaminopimelate. ATP + UDP-N-acetylmuramoyl-L-alanyl-D-glutamate + meso-2,6-Diaminoheptanedioate <=> ADP + Orthophosphate + UDP-N-acetylmuramoyl-L-alanyl-gamma-D-glutamyl-meso-2,6-diaminopimelate (R02788, EC 6.3.2.13). Catalysed by UDP-N-acetylmuramoyl-L-alanyl-D-glutamate--2,6-diaminopimelate ligase: Clo1313_1240.
  UDP-N-acetylmuramoyl-L-alanyl-gamma-D-glutamyl-meso-2,6-diaminopimelate <=> UDP-N-acetylmuramoyl-L-alanyl-D-glutamyl-6-carboxy-L-lysyl-D-alanyl-D-alanine. ATP + UDP-N-acetylmuramoyl-L-alanyl-gamma-D-glutamyl-meso-2,6-diaminopimelate + D-Alanyl-D-alanine <=> ADP + Orthophosphate + UDP-N-acetylmuramoyl-L-alanyl-D-glutamyl-6-carboxy-L-lysyl-D-alanyl-D-alanine (R04617, EC 6.3.2.10). Catalysed by UDP-N-acetylmuramoyl-tripeptide--D-alanyl-D-alanine ligase: Clo1313_1241.
  UDP-N-acetylmuramoyl-L-alanyl-D-glutamyl-6-carboxy-L-lysyl-D-alanyl-D-alanine <=> Undecaprenyl-diphospho-N-acetylmuramoyl-L-alanyl-D-glutamyl-meso-2,6-diaminopimeloyl-D-alanyl-D-alanine. UDP-N-acetylmuramoyl-L-alanyl-D-glutamyl-6-carboxy-L-lysyl-D-alanyl-D-alanine + di-trans,poly-cis-Undecaprenyl phosphate <=> UMP + Undecaprenyl-diphospho-N-acetylmuramoyl-L-alanyl-D-glutamyl-meso-2,6-diaminopimeloyl-D-alanyl-D-alanine (R05630, EC 2.7.8.13). Catalysed by phospho-N-acetylmuramoyl-pentapeptide-transferase: Clo1313_1242.
  Undecaprenyl-diphospho-N-acetylmuramoyl-L-alanyl-D-glutamyl-meso-2,6-diaminopimeloyl-D-alanyl-D-alanine <=> Undecaprenyl-diphospho-N-acetylmuramoyl-(N-acetylglucosamine)-L-alanyl-D-glutamyl-meso-2,6-diaminopimeloyl-D-alanyl-D-alanine. Undecaprenyl-diphospho-N-acetylmuramoyl-L-alanyl-D-glutamyl-meso-2,6-diaminopimeloyl-D-alanyl-D-alanine + UDP-N-acetyl-alpha-D-glucosamine <=> Undecaprenyl-diphospho-N-acetylmuramoyl-(N-acetylglucosamine)-L-alanyl-D-glutamyl-meso-2,6-diaminopimeloyl-D-alanyl-D-alanine + UDP (R05032, EC 2.4.1.227). Catalysed by UDP-N-acetylglucosamine--N-acetylmuramyl-(pentapeptide) pyrophosphoryl-undecaprenol N-acetylglucosamine transferase: Clo1313_1244.
  UDP-glucose <=> D-Glucose 1-phosphate. UDP-glucose + H2O <=> UMP + D-Glucose 1-phosphate (R00287, EC 3.6.1.9). Catalysed by nucleoside triphosphate diphosphatase: Clo1313_0245.
  Cellobiose <=> D-Glucose. Cellobiose + H2O <=> 2 D-Glucose (R00306, EC 3.2.1.21). Catalysed by beta-glucosidase: Clo1313_1002; beta-glucosidase: Clo1313_0820, Clo1313_2020.
  Cellobiose <=> D-Glucose 1-phosphate. Cellobiose + Orthophosphate <=> D-Glucose 1-phosphate + D-Glucose (R00952, EC 2.4.1.20). Catalysed by cellobiose phosphorylase: Clo1313_0539, Clo1313_1954.
  Cellulose <=> Cellodextrin. Cellulose + H2O <=> Cellulose + Cellodextrin (R11307, EC 3.2.1.4). Catalysed by endoglucanase: Clo1313_0349, Clo1313_0350, Clo1313_0395, Clo1313_0400, Clo1313_0413, Clo1313_1396, Clo1313_1425, Clo1313_1477, Clo1313_1603, Clo1313_1604, Clo1313_1659, Clo1313_1694, Clo1313_1701, Clo1313_1788, Clo1313_1808, Clo1313_1809, Clo1313_1816, Clo1313_1955, Clo1313_2189, Clo1313_2192, Clo1313_2233, Clo1313_2234, Clo1313_2805, Clo1313_2856, Clo1313_3023.
  Cellodextrin <=> Cellobiose. Cellodextrin + (n-2) H2O <=> (n-2) D-Glucose + Cellobiose (R02887, EC 3.2.1.21). Catalysed by beta-glucosidase: Clo1313_1002; beta-glucosidase: Clo1313_0820, Clo1313_2020.
  Cellodextrin <=> Cellobiose (R11308, EC 3.2.1.4). Catalysed by endoglucanase: Clo1313_0349, Clo1313_0350, Clo1313_0395, Clo1313_0400, Clo1313_0413, Clo1313_1396, Clo1313_1425, Clo1313_1477, Clo1313_1603, Clo1313_1604, Clo1313_1659, Clo1313_1694, Clo1313_1701, Clo1313_1788, Clo1313_1808, Clo1313_1809, Clo1313_1816, Clo1313_1955, Clo1313_2189, Clo1313_2192, Clo1313_2233, Clo1313_2234, Clo1313_2805, Clo1313_2856, Clo1313_3023.
  beta-D-Glucoside <=> D-Glucose. beta-D-Glucoside + H2O <=> D-Glucose + ROH (R03527, EC 3.2.1.21). Catalysed by beta-glucosidase: Clo1313_1002; beta-glucosidase: Clo1313_0820, Clo1313_2020.
  D-Glucuronolactone <=> D-Glucarate. D-Glucuronolactone + NAD+ + 2 H2O <=> D-Glucarate + NADH + H+ (R02957, EC 1.2.1.3). Catalysed by aldehyde dehydrogenase (NAD+): Clo1313_2911.
  O-Succinyl-L-homoserine <=> 2-Oxobutanoate. O-Succinyl-L-homoserine + H2O <=> 2-Oxobutanoate + Succinate + Ammonia (R00999, EC 2.5.1.48). Catalysed by cystathionine gamma-synthase: Clo1313_0388.
  O-Succinyl-L-homoserine <=> L-Homocysteine. O-Succinyl-L-homoserine + Hydrogen sulfide <=> L-Homocysteine + Succinate (R01288, EC 2.5.1.48). Catalysed by cystathionine gamma-synthase: Clo1313_0388.
  Indole-3-acetaldehyde <=> Indole-3-acetate. Indole-3-acetaldehyde + NAD+ + H2O <=> Indole-3-acetate + NADH + H+ (R02678, EC 1.2.1.3). Catalysed by aldehyde dehydrogenase (NAD+): Clo1313_2911.
  Nicotinate D-ribonucleotide <=> Nicotinate. Nicotinate D-ribonucleotide + Diphosphate + ADP + Orthophosphate <=> Nicotinate + 5-Phospho-alpha-D-ribose 1-diphosphate + ATP + H2O + H+ (R01724, EC 6.3.4.21). Catalysed by nicotinate phosphoribosyltransferase: Clo1313_1082.
  Nicotinate D-ribonucleotide <=> Deamino-NAD+. Deamino-NAD+ + H2O <=> AMP + Nicotinate D-ribonucleotide (R03004, EC 3.6.1.9). Catalysed by nucleoside triphosphate diphosphatase: Clo1313_0245.
  Nicotinate D-ribonucleoside <=> Nicotinate. Nicotinate D-ribonucleoside + Orthophosphate <=> Nicotinate + alpha-D-Ribose 1-phosphate + H+ (R02295, EC 2.4.2.1). Catalysed by purine-nucleoside phosphorylase: Clo1313_1056; purine-nucleoside phosphorylase: Clo1313_2341.
  NAD+ <=> NADP+. ATP + NAD+ <=> ADP + NADP+ (R00104, EC 2.7.1.23). Catalysed by NAD+ kinase: Clo1313_1405.

This pathway is Metabolic pathways - Acetivibrio thermocellus DSM 1313.
KEGG pathway ctx01100
